One subsystem of ER (cumbof/muODE), a genome-scale metabolic model of an organism or community that the file does not name: 37 reactions and 1 gene.

- D-Glucose + ATP → H+ + ADP + D-glucose-6-phosphate in the cytosol. ATP:D-glucose 6-phosphotransferase (EC 2.7.1.1, 2.7.1.2), encoded by CP001107_1_2601.
- D-Glucose + ITP → H+ + D-glucose-6-phosphate + IDP in the cytosol. ITP:D-glucose 6-phosphotransferase (EC 2.7.1.1, 2.7.1.2), encoded by CP001107_1_2601.
- ATP + D-Fructose → H+ + ADP + D-fructose-6-phosphate in the cytosol. ATP:D-fructose 6-phosphotransferase (EC 2.7.1.1, 2.7.1.2), encoded by CP001107_1_2601.
- ITP + D-Fructose → H+ + IDP + D-fructose-6-phosphate in the cytosol. ITP:D-fructose 6-phosphotransferase (EC 2.7.1.1, 2.7.1.2), encoded by CP001107_1_2601.
- D-Glucose + dATP → H+ + D-glucose-6-phosphate + dADP in the cytosol. dATP:D-glucose 6-phosphotransferase (EC 2.7.1.1, 2.7.1.2), encoded by CP001107_1_2601.
- D-Fructose + dATP → H+ + D-fructose-6-phosphate + dADP in the cytosol. dATP:D-fructose 6-phosphotransferase (EC 2.7.1.1, 2.7.1.2), encoded by CP001107_1_2601.
- ATP + D-Mannose → H+ + ADP + D-mannose-6-phosphate in the cytosol. ATP:D-mannose 6-phosphotransferase (EC 2.7.1.1, 2.7.1.2), encoded by CP001107_1_2601.
- ITP + D-Mannose → H+ + IDP + D-mannose-6-phosphate in the cytosol. ITP:D-mannose 6-phosphotransferase (EC 2.7.1.1, 2.7.1.2), encoded by CP001107_1_2601.
- dATP + D-Mannose → H+ + dADP + D-mannose-6-phosphate in the cytosol. dATP:D-mannose 6-phosphotransferase (EC 2.7.1.1, 2.7.1.2), encoded by CP001107_1_2601.
- beta-D-Glucose + ATP → H+ + ADP + beta-D-Glucose 6-phosphate in the cytosol. ATP:beta-D-glucose 6-phosphotransferase (EC 2.7.1.1, 2.7.1.2), encoded by CP001107_1_2601.
- ATP + GLUM → H+ + ADP + D-Glucosamine phosphate in the cytosol. ATP:D-glucosamine 6-phosphotransferase (EC 2.7.1.1, 2.7.1.2), encoded by CP001107_1_2601.
- ITP + GLUM → H+ + IDP + D-Glucosamine phosphate in the cytosol. ITP:D-glucosamine 6-phosphotransferase (EC 2.7.1.1, 2.7.1.2), encoded by CP001107_1_2601.
- dATP + GLUM → H+ + D-Glucosamine phosphate + dADP in the cytosol. dATP:D-glucosamine 6-phosphotransferase (EC 2.7.1.1, 2.7.1.2), encoded by CP001107_1_2601.
- ATP + D-Hexose → ADP + D-Hexose 6-phosphate in the cytosol. ATP:D-hexose 6-phosphotransferase (EC 2.7.1.1, 2.7.1.2), encoded by CP001107_1_2601.
- ITP + D-Hexose → IDP + D-Hexose 6-phosphate in the cytosol. ITP:D-hexose 6-phosphotransferase (EC 2.7.1.1, 2.7.1.2), encoded by CP001107_1_2601.
- dATP + D-Hexose → dADP + D-Hexose 6-phosphate in the cytosol. dATP:D-hexose 6-phosphotransferase (EC 2.7.1.1, 2.7.1.2), encoded by CP001107_1_2601.
- ATP + Sorbitol → H+ + ADP + Sorbitol 6-phosphate in the cytosol. ATP:D-hexose 6-phosphotransferase (EC 2.7.1.1, 2.7.1.2), encoded by CP001107_1_2601.
- ITP + Sorbitol → H+ + IDP + Sorbitol 6-phosphate in the cytosol. ITP:D-hexose 6-phosphotransferase (EC 2.7.1.1, 2.7.1.2), encoded by CP001107_1_2601.
- dATP + Sorbitol → H+ + dADP + Sorbitol 6-phosphate in the cytosol. dATP:D-hexose 6-phosphotransferase (EC 2.7.1.1, 2.7.1.2), encoded by CP001107_1_2601.
- ITP + ALPHA-D-GLUCOSE → H+ + IDP + 6-O-phosphonato-alpha-D-glucopyranose in the cytosol. ITP:D-glucose 6-phosphotransferase (EC 2.7.1.1, 2.7.1.2), encoded by CP001107_1_2601.
- beta-D-Glucose + ITP → H+ + IDP + beta-D-Glucose 6-phosphate in the cytosol. ITP:D-glucose 6-phosphotransferase (EC 2.7.1.1, 2.7.1.2), encoded by CP001107_1_2601.
- ATP + D-Fructose → H+ + ADP + 6-O-phosphonato-beta-D-fructofuranose in the cytosol. ATP:D-fructose 6-phosphotransferase (EC 2.7.1.1, 2.7.1.2), encoded by CP001107_1_2601.
- ITP + D-Fructose → H+ + IDP + 6-O-phosphonato-beta-D-fructofuranose in the cytosol. ITP:D-fructose 6-phosphotransferase (EC 2.7.1.1, 2.7.1.2), encoded by CP001107_1_2601.
- dATP + ALPHA-D-GLUCOSE → H+ + dADP + 6-O-phosphonato-alpha-D-glucopyranose in the cytosol. dATP:D-glucose 6-phosphotransferase (EC 2.7.1.1, 2.7.1.2), encoded by CP001107_1_2601.
- beta-D-Glucose + dATP → H+ + dADP + beta-D-Glucose 6-phosphate in the cytosol. dATP:D-glucose 6-phosphotransferase (EC 2.7.1.1, 2.7.1.2), encoded by CP001107_1_2601.
- D-Fructose + dATP → H+ + dADP + 6-O-phosphonato-beta-D-fructofuranose in the cytosol. dATP:D-fructose 6-phosphotransferase (EC 2.7.1.1, 2.7.1.2), encoded by CP001107_1_2601.
- ATP + ALPHA-D-MANNOSE → H+ + ADP + D-mannose-6-phosphate in the cytosol. ATP:D-mannose 6-phosphotransferase (EC 2.7.1.1, 2.7.1.2), encoded by CP001107_1_2601.
- ATP + beta-D-Mannose → H+ + ADP + D-mannose-6-phosphate in the cytosol. ATP:D-mannose 6-phosphotransferase (EC 2.7.1.1, 2.7.1.2), encoded by CP001107_1_2601.
- ITP + ALPHA-D-MANNOSE → H+ + IDP + D-mannose-6-phosphate in the cytosol. ITP:D-mannose 6-phosphotransferase (EC 2.7.1.1, 2.7.1.2), encoded by CP001107_1_2601.
- ITP + beta-D-Mannose → H+ + IDP + D-mannose-6-phosphate in the cytosol. ITP:D-mannose 6-phosphotransferase (EC 2.7.1.1, 2.7.1.2), encoded by CP001107_1_2601.
- dATP + ALPHA-D-MANNOSE → H+ + dADP + D-mannose-6-phosphate in the cytosol. dATP:D-mannose 6-phosphotransferase (EC 2.7.1.1, 2.7.1.2), encoded by CP001107_1_2601.
- dATP + beta-D-Mannose → H+ + dADP + D-mannose-6-phosphate in the cytosol. dATP:D-mannose 6-phosphotransferase (EC 2.7.1.1, 2.7.1.2), encoded by CP001107_1_2601.
- ATP + ALPHA-D-GLUCOSE → H+ + ADP + 6-O-phosphonato-alpha-D-glucopyranose in the cytosol. ATP:alpha-D-glucose 6-phosphotransferase (EC 2.7.1.1, 2.7.1.2), encoded by CP001107_1_2601.
- ATP + beta-D-Glucosamine → H+ + ADP + D-Glucosamine phosphate in the cytosol. ATP:D-glucosamine 6-phosphotransferase (EC 2.7.1.1, 2.7.1.2), encoded by CP001107_1_2601.
- ITP + beta-D-Glucosamine → H+ + IDP + D-Glucosamine phosphate in the cytosol. ITP:D-glucosamine 6-phosphotransferase (EC 2.7.1.1, 2.7.1.2), encoded by CP001107_1_2601.
- dATP + beta-D-Glucosamine → H+ + D-Glucosamine phosphate + dADP in the cytosol. dATP:D-glucosamine 6-phosphotransferase (EC 2.7.1.1, 2.7.1.2), encoded by CP001107_1_2601.
- ATP + FRUCTOSE → H+ + ADP + 6-O-phosphonato-beta-D-fructofuranose in the cytosol. ATP:D-fructose 6-phosphotransferase (EC 2.7.1.1, 2.7.1.2), encoded by CP001107_1_2601.

Subsystem: trehalose degradation II (cytosolic)